One subsystem of iCBI665 (debolina27/UCYN-A-symbiosis-metabolic-modeling), a genome-scale metabolic model of an organism or community that the file does not name: 8 reactions and 7 genes.
The model file names no subsystems; reactions are grouped by the subsystem or pathway that their identifiers have in BiGG, VMH, KEGG or MetaCyc, so a group may be only a fragment of its pathway.

- LL-2,6-Diaminopimelate ⇌ meso-2,6-Diaminopimelate in the cytosol. LL-2,6-Diaminoheptanedioate 2-epimerase (EC 5.1.1.7), encoded by UCYN_04980.
- meso-2,6-Diaminopimelate + UDP-N-acetylmuramoyl-L-alanyl-D-glutamate + ATP → Phosphate + UDP-N-acetylmuramoyl-L-alanyl-D-gamma-glutamyl-meso-2-6-diaminopimelate + ADP + H+ in the cytosol. UDP-N-acetylmuramoyl-L-alanyl-D-glutamate:meso-2,6- (EC 6.3.2.13), encoded by UCYN_07780.
- Ala-Ala + UDP-N-acetylmuramoyl-L-alanyl-D-gamma-glutamyl-meso-2-6-diaminopimelate + ATP → Phosphate + ADP + UDP-N-acetylmuramoyl-L-alanyl-D-glutamyl-6-carboxy-L-lysyl-D-alanyl- D-alanine + H+ in the cytosol. UDP-N-acetylmuramoyl-L-alanyl-D-glutamyl-meso-2,6- (EC 6.3.2.10, 6.3.2.15), encoded by UCYN_07770.
- meso-2,6-Diaminopimelate + H+ → CO2 + L-Lysine in the cytosol. meso-2,6-Diaminoheptanedioate carboxy-lyase (EC 4.1.1.20), encoded by UCYN_03160.
- 2-Oxoglutarate + Acetyl-CoA + H2O → CoA + H+ + Homocitrate in the cytosol. 2-Hydroxybutane-1,2,4-tricarboxylate 2-oxoglutarate-lyase (EC 2.3.3.14, 4.1.3.21), encoded by UCYN_06080.
- 2-Oxoglutarate + LL-2,6-Diaminopimelate ⇌ tetrahydrodipicolinate + L-Glutamate + H2O + H+ in the cytosol. LL-2,6-diaminoheptanedioate:2-oxoglutarate aminotransferase (EC 2.6.1.83), encoded by UCYN_09940.
- H+ + Dihydrodipicolinate + NADPH → tetrahydrodipicolinate + NADP in the cytosol. 2,3,4,5-Tetrahydrodipicolinate:NADP+ oxidoreductase (EC 1.3.1.26), encoded by UCYN_12650.
- Dihydrodipicolinate + H+ + NADH → tetrahydrodipicolinate + NAD in the cytosol. 2,3,4,5-Tetrahydrodipicolinate:NAD+ oxidoreductase (EC 1.3.1.26), encoded by UCYN_12650.

Genes: UCYN_04980, UCYN_07780, UCYN_03160, UCYN_06080, UCYN_07770, UCYN_09940, UCYN_12650

Subsystem: Lysine biosynthesis